Lactobacillus brevis subsp. gravesensis ATCC 27305 (Tjmoutinho/Lactobacillus): Streptomycin biosynthesis
Organism: Levilactobacillus brevis subsp. gravesensis
4 reactions and 5 genes.
The model file names no subsystems; reactions are grouped by the subsystem or pathway that their identifiers have in BiGG, VMH, KEGG or MetaCyc, so a group may be only a fragment of its pathway.

reaction | equation | compartment | EC | gene rule | PMID
rxn01997_c: dTDPglucose 4,6-hydro-lyase | dTDPglucose => H2O + dTDP-4-oxo-6-deoxy-D-glucose | cytosol | 4.2.1.46 | 525310_._3_._peg_._962 | -
rxn00883_c: 1D-myo-Inositol 3-phosphate phosphohydrolase | H2O + Inositol 3-phosphate => Phosphate + L-Inositol | cytosol | 3.1.3.25 | 525310_._3_._peg_._2801 | -
rxn01593_c: ATP:streptomycin 6-phosphotransferase | ATP + Streptomycin <=> ADP + Streptomycin 6-phosphate | cytosol | 2.7.1.72 | 525310_._3_._peg_._1785 or 525310_._3_._peg_._2458 | -
rxn00216_c: ATP:D-glucose 6-phosphotransferase | ATP + D-Glucose <=> ADP + H+ + D-glucose-6-phosphate | cytosol | 2.7.1.1, 2.7.1.2 | 525310_._3_._peg_._2375 | -